De Novo Triacylglycerol Biosynthesis TG(14:0/20:0/20:4(5Z,8Z,11Z,14Z)) (SMP0095793, PW096816)

Organism: Drosophila melanogaster
Category: Metabolic

Summary:
A triglyceride (TG, triacylglycerol, TAG, or triacylglyceride) is an ester derived from glycerol and three fatty acids. Triglycerides are the main constituents of body fat in humans and other animals, as well as vegetable fat (Wikipedia). De novo biosynthesis of triglycerides is also known as the phosphatidic acid pathway. All membrane-localized enzymes are coloured dark green in the image. First, dihydroxyacetone phosphate (or glycerone phosphate) from glycolysis is used by the cytoplasmic enzyme glycerol-3-phosphate dehydrogenase [NAD(+)] to synthesize sn-glycerol 3-phosphate. Second, the mitochondrial outer membrane enzyme glycerol-3-phosphate acyltransferase esterifies an acyl-group to the sn-1 position of sn-glycerol 3-phosphate to form 1-acyl-sn-glycerol 3-phosphate (lysophosphatidic acid or LPA). The next three steps are localized to the endoplasmic reticulum membrane. The enzyme 1-acyl-sn-glycerol-3-phosphate acyltransferase converts LPA into phosphatidic acid (1,2-diacyl-sn-glycerol 3-phosphate) by esterifying an acyl-group to the sn-2 position of the glycerol backbone. Next, phosphatidate phosphatase catalyzes the conversion of phosphatidic acid into diacylglycerol. Last, the enzyme diacylglycerol O-acyltransferase synthesizes triacylglycerol from diacylglycerol and a fatty acyl-CoA.

Proteins:
Putative phosphatidate phosphatase (wun, Q9V576); BcDNA.GH07066 (mino, Q9Y137); O-acyltransferase (CG8112, Q8MYW9); 1-acyl-sn-glycerol-3-phosphate acyltransferase (Agpat1, Q9VYJ4); Glycerol-3-phosphate dehydrogenase [NAD(+)], cytoplasmic (Gpdh, Q9VML0)

Metabolites:
Arachidonyl-CoA; Coenzyme A; DG(14:0/20:0/0:0); Dihydroxyacetone phosphate; Eicosanoyl-CoA; Glycerol 3-phosphate; Hydrogen Ion; LPA(14:0/0:0); NAD; NADH; PA(14:0/20:0); Phosphate; TG(14:0/20:0/20:4(5Z,8Z,11Z,14Z)); Tetradecanoyl-CoA; Water

Reactions:
1. NADH + Dihydroxyacetone phosphate + Hydrogen Ion => NAD + Glycerol 3-phosphate; enzyme: Glycerol-3-phosphate dehydrogenase [NAD(+)], cytoplasmic (Gpdh)
2. Tetradecanoyl-CoA + Glycerol 3-phosphate => Coenzyme A + LPA(14:0/0:0); enzyme: BcDNA.GH07066 (mino)
3. Transport: LPA(14:0/0:0) [Mitochondrial Outer Membrane] => LPA(14:0/0:0) [Endoplasmic Reticulum Membrane]
4. Eicosanoyl-CoA + LPA(14:0/0:0) => PA(14:0/20:0) + Coenzyme A; enzyme: 1-acyl-sn-glycerol-3-phosphate acyltransferase (Agpat1)
5. PA(14:0/20:0) + Water => DG(14:0/20:0/0:0) + Phosphate; enzyme: Phosphatidate phosphatase (wun)
6. Arachidonyl-CoA + DG(14:0/20:0/0:0) => Coenzyme A + TG(14:0/20:0/20:4(5Z,8Z,11Z,14Z)); enzyme: O-acyltransferase (CG8112)

Linked pathways:
Glycolysis via Dihydroxyacetone phosphate